4,5-dichlorocatechol degradation in Stanieria cyanosphaera
Subsystem of Stanieria-Cyanosphaera (paromita98/RECONSTRUCTION-OF-GENOME-SCALE-METABOLIC-MODEL), a genome-scale metabolic model of Stanieria cyanosphaera. It holds 3 reactions and 2 genes.

- H+ + NADH + Maleylacetate => NAD + 3-Oxoadipate in the cytosol. 3-oxoadipate:NAD+ oxidoreductase (EC 1.3.1.32), encoded by NC_019748_1_2866264_2867790 or NC_019748_1_561529_562899.
- H+ + NADPH + Maleylacetate => NADP + 3-Oxoadipate in the cytosol. 3-oxoadipate:NADP+ oxidoreductase (EC 1.3.1.32), encoded by NC_019748_1_2866264_2867790 or NC_019748_1_561529_562899.
- H+ + NADH + 5-Methylmaleylacetate => NAD + 2-Methyl-3-oxoadipate in the cytosol. maleylacetate reductase (EC 1.3.1.32), encoded by NC_019748_1_2866264_2867790 or NC_019748_1_561529_562899.

Genes: NC_019748_1_2866264_2867790, NC_019748_1_561529_562899